Model Exported from COBRA Toolbox (emilpaulitz/PCM): Glutathione metabolism
Organism: an organism or community that the file does not name
7 reactions and 8 genes.

1. Isocitrate:NADP+ oxidoreductase (decarboxylating) (R00267), EC 1.1.1.42
   NADP+ + Isocitrate ⇌ NADPH + CO2, carbon dioxide + alpha-Ketoglutarate, 2-Oxoglutarate  (chloroplast)
   Genes: LOC109837351 or lcl_NC_033794.1_prot_XP_020251420.1_2978 or lcl_NC_033797.1_prot_XP_020261143.1_1923

2. 5-oxo-L-proline amidohydrolase (ATP-hydrolysing) (R00251), EC 3.5.2.9
   2 H2O, water + Adenosine 5-triphosphate + 5-Oxoproline → Adenosine 5-diphosphate + Orthophosphate + Glutamate + 2 H+, proton  (chloroplast)
   Genes: Potri.017G124400 or Potri.004G091000
   Note: Evidence and GPR from Uniprot or BRENDA

3. L-glutamate:L-cysteine gamma-ligase (ADP-forming) (R00894), EC 6.3.2.2
   Adenosine 5-triphosphate + Glutamate + Cysteine → Adenosine 5-diphosphate + Orthophosphate + gamma-L-Glutamyl-L-cysteine  (chloroplast)
   Genes: lcl_NC_033800.1_prot_XP_020276554.1_779

4. gamma-L-glutamyl-L-cysteine:glycine ligase (ADP-forming) (R00497), EC 6.3.2.3
   Adenosine 5-triphosphate + Glycine + gamma-L-Glutamyl-L-cysteine → Adenosine 5-diphosphate + Orthophosphate + Glutathione + 2 H+, proton  (chloroplast)
   Note: Imported from aragem model, gpr from Uniprot

5. glutathione gamma-glutamylaminopeptidase (R00494), EC 3.4.19.13
   H2O, water + Glutathione → Glutamate + Cys-Gly  (chloroplast)
   Genes: unknown gene
   Note: Evidence and GPR from Uniprot or BRENDA

6. L-cysteinylglycine dipeptidase (R00899), EC 3.4.11.1, 3.4.11.2, 3.4.11.23, 3.4.13.-
   H2O, water + Cys-Gly → Glycine + Cysteine  (chloroplast)
   Genes: LOC109841248
   Note: Imported from aragem model, gpr from Uniprot

7. glutathione:NADP+ oxidoreductase (R00115), EC 1.8.1.7
   NADPH + H+, proton + Glutathione disulfide → NADP+ + 2 Glutathione  (chloroplast)
   Genes: LOC109834509

Genes: LOC109834509, LOC109837351, lcl_NC_033794.1_prot_XP_020251420.1_2978, lcl_NC_033797.1_prot_XP_020261143.1_1923, lcl_NC_033800.1_prot_XP_020276554.1_779, LOC109841248, Potri.017G124400, Potri.004G091000